Organism: Saccharomyces cerevisiae
Category: Metabolite Pathway / Metabolic

Summary:
The biosynthesis of cardiolipin (CL) begins in the endoplasmic reticulum. Glycerone phosphate interacts with an NADPH resulting in the release of NADP and glycerol 3-phosphate. Glycerol 3-phosphate reacts with glycerol-3-phosphate O-acyltransferase resulting in the release of 1-acyl-sn-glycerol 3-phosphate (lysophosphatidic acid or LysoPA). The resulting compound reacts with an acyl-CoA via lysophosphatidate acyltransferase, resulting in the release of a phosphatidic acid (PA or 1,2-diacyl-sn-glycerol 3-phosphate). Phosphatidic acid is transported to the mitochondrial outer membrane. Once in, it gets transported into the mitochondrial inner membrane. The phosphatidic acid reacts with cytidine triphosphate through a phosphatidate cytidyltransferase resulting in the release of a CDP-diacylglycerol (CDP-DG). The resulting compound reacts with a glycerol 3-phosphate through a CDP-diacylglycerol-glycerol-3-phosphate 3-phosphatidyltransferase resulting in the release of cytidine monophosphate and phosphatidylglycerophosphate (PGP). PGP reacts with phosphatidylglycerophosphatase GEP4 resulting in the release of phosphatidylglycerol (PG). PG reacts with a CDP-DG through a cardiolipin synthase resulting in the release of CL and cytidine monophosphate. Cardiolipin remodelling begins with the removal of an acyl chain to form 1-monolysocardiolipin (1-MLCL) via the lipase Cld1p. This is followed by the enzyme Taz1p transferring an acyl chain from a phospholipid (e.g. phosphatidylcholine) to reform cardiolipin.

Steps:
1. Hydrogen Ion + Glycerone phosphate + NADPH => NADP + Glycerol 3-phosphate
2. (2E)-Hexadecenoyl-CoA + Glycerol 3-phosphate => Coenzyme A + 1-palmitoylglycerol 3-phosphate; catalysed by Glycerol-3-phosphate O-acyltransferase (GPT2, SCT1)
3. Palmityl-CoA + 1-palmitoylglycerol 3-phosphate => Coenzyme A + PA(14:1(9Z)/15:1(11Z)); catalysed by oleoyl-CoA: lysophosphatidate acyltransferase (LOA1, ALE1, TGL4, SLC1, TGL5)
4. Transport: PA(14:1(9Z)/15:1(11Z)) [Mitochondrial Outer Membrane] => PA(14:1(9Z)/15:1(11Z)) [Inner Membrane]; transporter: Ups1/Mdm35p heterodimer (UPS1, MDM35)
5. Transport: PA(14:1(9Z)/15:1(11Z)) [Endoplasmic Reticulum] => PA(14:1(9Z)/15:1(11Z)) [Mitochondrial Outer Membrane]; transporter: ERMES COMPLEX (MMM1, MDM12, MDM10, MDM34)
6. Cytidine triphosphate + Hydrogen Ion + PA(14:1(9Z)/15:1(11Z)) => Pyrophosphate + CDP-DG(14:1(9Z)/15:1(11Z)); catalysed by Phosphatidate cytidylyltransferase (CDS1, TAM41); EC 2.7.7.41
7. Glycerol 3-phosphate + CDP-DG(14:1(9Z)/15:1(11Z)) => Cytidine monophosphate + PGP(16:0/16:0) + Hydrogen Ion; catalysed by CDP-diacylglycerol--glycerol-3-phosphate 3-phosphatidyltransferase (PGS1); EC 2.7.8.5
8. Water + PGP(16:0/16:0) => PG(16:0/16:0) + Phosphate; catalysed by Phosphatidylglycerophosphatase GEP4, mitochondrial (GEP4); EC 3.1.3.27
9. PG(16:0/16:0) + CDP-DG(20:1(11Z)/23:1(9Z)) => Cytidine monophosphate + CL(14:1(9Z)/15:1(11Z)/20:1(11Z)/23:1(9Z)) + Hydrogen Ion; catalysed by Cardiolipin synthase (CMP-forming) (CRD1); EC 2.7.8.41
10. CL(14:1(9Z)/15:1(11Z)/20:1(11Z)/23:1(9Z)) => CL(14:1(9Z)/15:1(11Z)/20:1(11Z)/23:1(9Z)) (the change is not specified)
11. CL(14:1(9Z)/15:1(11Z)/20:1(11Z)/23:1(9Z)) => 1-MLCL(0:0/16:0/16:0/16:0); catalysed by lipase Cldp1 (CENPK1137D_3078)
12. 1-MLCL(0:0/16:0/16:0/16:0) => 2-MLCL(16:0/16:0/16:0/0:0)
13. 2-MLCL(16:0/16:0/16:0/0:0) => 2-MLCL(16:0/16:0/16:0/0:0) (the change is not specified)
14. 2-MLCL(16:0/16:0/16:0/0:0) => CL(14:1(9Z)/15:1(11Z)/20:1(11Z)/23:1(9Z)); catalysed by transacylase Taz1p (CENPK1137D_1833)

Proteins:
Glycerol-3-phosphate O-acyltransferase 2 (GPT2, P36148); Glycerol-3-phosphate O-acyltransferase 1 (SCT1, P32784); acyl-CoA:lyso-phospholipid acyltransferase (ALE1, Q08548); Probable 1-acyl-sn-glycerol-3-phosphate acyltransferase (SLC1, P33333); Lipase 4 (TGL4, P36165); Lysophosphatidic acid:oleoyl-CoA acyltransferase 1 (LOA1, Q06508); Lipase 5 (TGL5, Q12043); CDP-diacylglycerol--glycerol-3-phosphate 3-phosphatidyltransferase (PGS1, P25578); Phosphatidate cytidylyltransferase, mitochondrial (TAM41, P53230); Phosphatidylglycerophosphatase GEP4, mitochondrial (GEP4, P38812); Protein UPS1, mitochondrial (UPS1, Q05776); Mitochondrial distribution and morphology protein 34 (MDM34, P53083); Phosphatidate cytidylyltransferase (CDS1, P38221); Mitochondrial distribution and morphology protein 35 (MDM35, O60200); Maintenance of mitochondrial morphology protein 1 (MMM1, P41800); Mitochondrial distribution and morphology protein 10 (MDM10, P18409); Mitochondrial distribution and morphology protein 12 (MDM12, Q92328); Cardiolipin synthase (CMP-forming) (CRD1, Q07560); lipase Cldp1 (CENPK1137D_3078, N1P9W4); transacylase Taz1p (CENPK1137D_1833, N1NWI7)

Metabolites:
(2E)-Hexadecenoyl-CoA; 1-MLCL(0:0/16:0/16:0/16:0); 1-palmitoylglycerol 3-phosphate; 2-MLCL(16:0/16:0/16:0/0:0); CDP-DG(14:1(9Z)/15:1(11Z)); CDP-DG(20:1(11Z)/23:1(9Z)); CL(14:1(9Z)/15:1(11Z)/20:1(11Z)/23:1(9Z)); Coenzyme A; Cytidine monophosphate; Cytidine triphosphate; Glycerol 3-phosphate; Glycerone phosphate; Hydrogen Ion; NADP; NADPH; PA(14:1(9Z)/15:1(11Z)); PG(16:0/16:0); PGP(16:0/16:0); Palmityl-CoA; Phosphate; Pyrophosphate; Water

References:
PMID 8196651, PMID 7961476, PMID 15210723, PMID 7476212, PMID 8789261, PMID 9169874, PMID 11544256, PMID 8196765, PMID 24374639, PMID 7608137, PMID 1332308, PMID 8972579, PMID 8203164

Pathway: Cardiolipin Biosynthesis CL(14:1(9Z)/15:1(11Z)/20:1(11Z)/23:1(9Z)) (SMP0010039, PW010897)